Methane metabolism in Escherichia coli B str REL606
Subsystem of AGORA2 Escherichia coli B str REL606, a genome-scale metabolic model of Escherichia coli B str REL606, version 2.01. It holds 5 reactions and 6 genes.

- D-arabino-6-Phospho-hex-3-ulose ⇌ D-Fructose 6-phosphate in the cytosol. 6-phospho-3-hexuloisomerase (EC 5.3.1.27), encoded by WP_001149592.1 or ECB_RS18095.
- alpha,beta-Dihydroxyethyl-ThDP + formaldehyde ⇌ glycerone + proton + Thiamine diphosphate in the cytosol. alpha,beta-Dihydroxyethyl-TPP:formaldehyde glycolaldehydetransferase, encoded by WP_000006818.1.
- formaldehyde + D-xylulose 5-phosphate(2-) ⇌ glycerone + Glyceraldehyde 3-phosphate in the cytosol. D-Xylulose-5-phosphate:formaldehyde glycolaldehydetransferase, encoded by WP_000006818.1.
- hydroxymethylglutathione + Nicotinamide adenine dinucleotide ⇌ S-formylglutathionate(1-) + proton + Nicotinamide adenine dinucleotide - reduced in the cytosol. formaldehyde dehydrogenase (EC 1.1.1, 1.1.1.284), encoded by ECB_RS01635 or WP_000842100.1.
- S-(hydroxymethyl)glutathione(1-) + Nicotinamide adenine dinucleotide phosphate ⇌ S-formylglutathionate(1-) + proton + Nicotinamide adenine dinucleotide phosphate - reduced in the cytosol. S-(hydroxymethyl)glutathione:NADP+ oxidoreductase (EC 1.1.1.284), encoded by WP_000646137.1 or (WP_000842100.1 or ECB_RS01635).